AGORA2 Acinetobacter baumannii Naval 82: Reactions with no subsystem
Organism: Acinetobacter baumannii Naval 82
19 reactions and 8 genes.

1. ATP synthase (four protons for one ATP), periplasmatic
   ADP [cytosol] + 4 H+ [periplasm] + phosphate [cytosol] => ATP [cytosol] + H2O [cytosol] + 3 H+ [cytosol]

2. cytochrome oxidase bd (ubiquinol-8: 2 protons), periplasmatic
   2 H+ [cytosol] + 0.5 O2 [cytosol] + Ubiquinol-8 [cytosol] => H2O [cytosol] + 2 H+ [periplasm] + Ubiquinone-8 [cytosol]

3. FMNH2-dependent monooxygenase, EC 1.14.14.5
   Reduced FMN + Isethionic acid + O2 => FMN + glycolaldehyde + H2O + H+ + Sulfite  (cytosol)
   Genes: ACINNAV82_RS05750 or ACINNAV82_RS08680
   MetaNetX MNXR82815

4. FMNH2-dependent monooxygenase (methanesulfonate), EC 1.14.14.34, 1.14.14.5, 1.14.14.
   Reduced FMN + methanesulfonate + O2 => formaldehyde + FMN + H2O + H+ + Sulfite  (cytosol)
   Genes: ACINNAV82_RS08680 or ACINNAV82_RS05750
   MetaNetX MNXR82816

5. FMNH2-dependent monooxygenase (ethanesulfonate)
   ethanesulfonate + Reduced FMN + O2 => Acetaldehyde + FMN + H2O + H+ + Sulfite  (cytosol)
   Genes: ACINNAV82_RS08680 or ACINNAV82_RS05750
   MetaNetX MNXR82817

6. FMNH2-dependent monooxygenase (butanesulfonate), EC 1.14.14.5
   butanesulfonate + Reduced FMN + O2 => Butanal + FMN + H2O + H+ + Sulfite  (cytosol)
   Genes: ACINNAV82_RS05750 or ACINNAV82_RS08680
   MetaNetX MNXR82818

7. FMN-dependent monooxygenase (hexanesulfonate)
   Reduced FMN + hexanesulfonate + O2 => FMN + H2O + H+ + hexanal + Sulfite  (cytosol)
   Genes: ACINNAV82_RS08680 or ACINNAV82_RS05750
   MetaNetX MNXR94327

8. FMNH2-dependent monooxygenase (sulfoacetate)
   Reduced FMN + O2 + sulfoacetate => FMN + glyoxylate + H2O + H+ + Sulfite  (cytosol)
   Genes: ACINNAV82_RS05750 or ACINNAV82_RS08680
   MetaNetX MNXR82820

9. ferredoxin oxidoreductase, EC 1.18.1.2
   Reduced ferredoxin + NADP+ <=> Oxidized ferredoxin + H+ + NADPH  (cytosol)
   Genes: ACINNAV82_RS13485 or ACINNAV82_RS07760
   MetaNetX MNXR2293

10. hydrogenase (ubiquinone-8: 2 protons), periplasmatic
   Hydrogen [cytosol] + 2 H+ [cytosol] + Ubiquinone-8 [cytosol] => 2 H+ [periplasm] + Ubiquinol-8 [cytosol]

11. NADH dehydrogenase (ubiquinone-8 ), EC 1.6.5.3
   H+ + NADH + Ubiquinone-8 => NAD+ + Ubiquinol-8  (cytosol)
   Genes: ACINNAV82_RS09220 or ACINNAV82_RS20545
   MetaNetX MNXR83430

12. NADH dehydrogenase (ubiquinone-8 & 3.5 protons), periplasmatic
   4.5 H+ [cytosol] + NADH [cytosol] + Ubiquinone-8 [cytosol] => 3.5 H+ [periplasm] + NAD+ [cytosol] + Ubiquinol-8 [cytosol]

13. NADH dehydrogenase (demethylmenaquinone-8 & 0 protons), EC 1.6.5.3
   2-Demethylmenaquinone 8 + H+ + NADH => 2-Demethylmenaquinol 8 + NAD+  (cytosol)
   Genes: ACINNAV82_RS20545 or ACINNAV82_RS09220
   MetaNetX MNXR26765

14. nitrite Reductase (NADH), EC 1.7.1.15
   5 H+ + 3 NADH + Nitrite => 2 H2O + 3 NAD+ + Ammonium  (cytosol)
   Genes: 903921.3.2259_49.peg or 903921.3.2260_49.peg
   MetaNetX MNXR83471

15. Nitrite reductase (NADP), EC 1.7.1.4
   5 H+ + 3 NADPH + Nitrite => 2 H2O + 3 NADP+ + Ammonium  (cytosol)
   Genes: 903921.3.2259_49.peg or 903921.3.2260_49.peg
   MetaNetX MNXR83472

16. Cytochrome oxidase, proton pump (Menaquinol), periplasmatic
   4 H+ [cytosol] + Menaquinol 8 [cytosol] + 0.5 O2 [cytosol] => H2O [cytosol] + 4 H+ [periplasm] + Menaquinone 8 [cytosol]

17. NADH dehydrogenase (menaquinone-8 & 0 protons), EC 1.6.5.3
   H+ + Menaquinone 8 + NADH => Menaquinol 8 + NAD+  (cytosol)
   Genes: ACINNAV82_RS09220 or ACINNAV82_RS20545
   MetaNetX MNXR83428

18. cytochrome oxidase bd (menaquinol-8: 2 protons), periplasmatic
   2 H+ [cytosol] + Menaquinol 8 [cytosol] + 0.5 O2 [cytosol] => H2O [cytosol] + 2 H+ [periplasm] + Menaquinone 8 [cytosol]

19. bio1
   0.0030965 10-Formyltetrahydrofolate + 0.0030965 2-Demethylmenaquinone 8 + 0.0030965 5-Methyltetrahydrofolate + 0.0030965 acyl carrier protein + 0.025011 Peptidoglycan polymer (n subunits) + 0.0030965 Adenosylcobalamin + 0.42793 L-alanine + 0.0030965 S-Adenosyl-L-methionine + 0.2467 L-arginine + 0.20083 L-asparagine + 0.20083 L-aspartate + 40.1102 ATP + 0.0030965 calcium(2+) + 0.0030965 Chloride + 0.010648 cardiolipin (tetraoctadecanoyl, n-C18:0) + 0.010648 cardiolipin (14-methyl-hexadecanoyl, anteiso-C17) + 0.010648 cardiolipin (15-methyl-hexadecanoyl, iso-C17) + 0.0030965 CoA + 0.0030965 Co2+ + 0.025011 core oligosaccharide lipid A + 0.084104 CTP + 0.0030965 Cu2+ + 0.076147 L-cysteine + 0.019483 dATP + 0.012562 dCTP + 0.012562 dGTP + DNA replication + 0.02504 dTDP-L-rhamnose + 0.019483 dTTP + 0.0030965 FAD + 0.0030965 Fe2+ + 0.0030965 Fe3+ + 0.21909 L-glutamine + 0.21909 L-glutamate + 0.50987 Glycine + 0.0030965 Reduced glutathione + 0.13541 GTP + 35.5403 H2O + 0.079264 L-histidine + 0.2418 L-isoleucine + 0.0030965 potassium + 0.02504 KDO(2)-lipid IV(A) with laurate + 0.37539 L-leucine + 0.28544 L-lysine + 0.1278 L-methionine + 0.0030965 magnesium + 0.0030965 Mn2+ + 0.0030965 Menaquinone 8 + 0.0030965 NAD+ + 0.0030965 NADP+ + 0.010648 phosphatidylethanolamine (dioctadecanoyl, n-C18:0) + 0.010648 Phosphatidylethanolamine (14-methyl-hexadecanoyl, anteiso-C17) + 0.010648 Phosphatidylethanolamine (15-methyl-hexadecanoyl, iso-C17) + 0.010648 Phosphatidylglycerol (dioctadecanoyl, n-C18:0) + 0.010648 Phosphatidylglycerol (14-methyl-hexadecanoyl, anteiso-C17) + 0.010648 Phosphatidylglycerol (15-methyl-hexadecanoyl, iso-C17) + 0.15452 L-phenylalanine + 0.0030965 Protoheme + 0.18435 L-proline + Protein biosynthesis + 0.0030965 Putrescine + 0.0030965 Pyridoxal 5-phosphate + 0.0030965 Ubiquinone-8 + 0.0030965 Riboflavin + RNA transcription + 0.17946 L-serine + 0.0030965 Siroheme + 0.0030965 sulfate + 0.0030965 Spermidine + 0.0030965 5,6,7,8-Tetrahydrofolate + 0.0030965 Thiamine diphosphate + 0.21107 L-threonine + 0.047202 L-tryptophan + 0.12068 L-tyrosine + 0.025011 Undecaprenyl diphosphate + 0.090832 UTP + 0.35223 L-valine + 0.0030965 Zinc => 0.025011 Peptidoglycan polymer (n-1 subunits) + 40 ADP + 0.0030965 apoprotein + Produced biomass + 0.0030965 Cobinamide + 0.0030965 5,6-Dimethylbenzimidazole + 40 H+ + 39.9969 phosphate + 0.48461 Diphosphate  (cytosol)

Genes: ACINNAV82_RS05750, ACINNAV82_RS08680, ACINNAV82_RS13485, ACINNAV82_RS07760, ACINNAV82_RS09220, ACINNAV82_RS20545, 903921.3.2259_49.peg, 903921.3.2260_49.peg